Pathway: Metabolic pathways - Pantoea ananatis LMG 20103 (part 10 of 10)
KEGG pathway pam01100
Organism: Pantoea ananatis LMG 20103 (Prokaryotes > Bacteria > Enterobacteria > Pantoea)
The steps and any description are KEGG's general ones. This genome's genes are matched to them by orthology.

## Further reactions
* Deoxyuridine <=> dUMP. dUMP + H2O <=> Deoxyuridine + Orthophosphate (R02102, EC 3.1.3.5, 3.1.3.89, 3.1.3.-). Catalysed by 5'-nucleotidase: nagD; 5'/3'-nucleotidase: surE; 5'-deoxynucleotidase: yfbR; pyrimidine 5'-nucleotidase: yjjG; 5'-nucleotidase / UDP-sugar diphosphatase: ushA.
* Deoxyuridine <=> Uracil. Deoxyuridine + Orthophosphate <=> Uracil + 2-Deoxy-D-ribose 1-phosphate (R02484, EC 2.4.2.3, 2.4.2.4, 2.4.2.1). Catalysed by uridine phosphorylase: udp; thymidine phosphorylase: deoA; purine-nucleoside phosphorylase: deoD.
* (R)-Lactaldehyde <=> Methylglyoxal. (R)-Lactaldehyde + NAD+ <=> Methylglyoxal + NADH + H+ (R02527, EC 1.1.1.79). Catalysed by glyoxylate/hydroxypyruvate reductase: ycdW.
* (R)-S-Lactoylglutathione <=> Methylglyoxal. (R)-S-Lactoylglutathione <=> Glutathione + Methylglyoxal (R02530, EC 4.4.1.5). Catalysed by lactoylglutathione lyase: gloA (PANA_1734), PANA_1886.
* Mannitol <=> D-Mannitol 1-phosphate. Protein N(pi)-phospho-L-histidine + Mannitol <=> Protein histidine + D-Mannitol 1-phosphate (R02704, EC 2.7.1.197). Catalysed by mannitol PTS system EIICBA or EIICB component: mtlA (PANA_0112).
* beta-D-Fructose 6-phosphate <=> alpha-D-Glucose 6-phosphate. alpha-D-Glucose 6-phosphate <=> beta-D-Fructose 6-phosphate (R02740, EC 5.3.1.9). Catalysed by glucose-6-phosphate isomerase: pgi.
* 2-Deoxy-D-ribose 1-phosphate <=> 2-Deoxy-D-ribose 5-phosphate (R02749, EC 5.4.2.7). Catalysed by phosphopentomutase: deoB.
* 2-Deoxy-D-ribose 5-phosphate <=> D-Glyceraldehyde 3-phosphate. 2-Deoxy-D-ribose 5-phosphate <=> D-Glyceraldehyde 3-phosphate + Acetaldehyde (R01066, EC 4.1.2.4). Catalysed by deoxyribose-phosphate aldolase: deoC (PANA_3301).
* 2-Deoxy-D-ribose 5-phosphate <=> Deoxyribose. 2-Deoxy-D-ribose 5-phosphate + ADP <=> Deoxyribose + ATP (R02750, EC 2.7.1.15, 2.7.1.229). Catalysed by ribokinase: rbsK, rbkS.
* 3-Oxoacyl-[acyl-carrier protein] <=> (3R)-3-Hydroxyacyl-[acyl-carrier protein]. (3R)-3-Hydroxyacyl-[acyl-carrier protein] + NADP+ <=> 3-Oxoacyl-[acyl-carrier protein] + NADPH + H+ (R02767, EC 1.1.1.100). Catalysed by 3-oxoacyl-[acyl-carrier protein] reductase: fabG.
* (3R)-3-Hydroxyacyl-[acyl-carrier protein] <=> trans-2,3-Dehydroacyl-[acyl-carrier protein]. (3R)-3-Hydroxyacyl-[acyl-carrier protein] <=> trans-2,3-Dehydroacyl-[acyl-carrier protein] + H2O (R10208, EC 4.2.1.59). Catalysed by 3-hydroxyacyl-[acyl-carrier protein] dehydratase / trans-2-decenoyl-[acyl-carrier protein] isomerase: fabA; 3-hydroxyacyl-[acyl-carrier-protein] dehydratase: fabZ.
* UDP-N-acetylmuramoyl-L-alanine <=> UDP-N-acetylmuramoyl-L-alanyl-D-glutamate. ATP + UDP-N-acetylmuramoyl-L-alanine + D-Glutamate <=> ADP + Orthophosphate + UDP-N-acetylmuramoyl-L-alanyl-D-glutamate (R02783, EC 6.3.2.9). Catalysed by UDP-N-acetylmuramoylalanine--D-glutamate ligase: murD (PANA_0717).
* UDP-N-acetylmuramoyl-L-alanyl-gamma-D-glutamyl-L-lysine <=> UDPMurNAc(oyl-L-Ala-D-gamma-Glu-L-Lys-D-Ala-D-Ala). ATP + UDP-N-acetylmuramoyl-L-alanyl-gamma-D-glutamyl-L-lysine + D-Alanyl-D-alanine <=> ADP + Orthophosphate + UDPMurNAc(oyl-L-Ala-D-gamma-Glu-L-Lys-D-Ala-D-Ala) (R04573, EC 6.3.2.10). Catalysed by UDP-N-acetylmuramoyl-tripeptide--D-alanyl-D-alanine ligase: murF.
* UDPMurNAc(oyl-L-Ala-D-gamma-Glu-L-Lys-D-Ala-D-Ala) <=> MurAc(oyl-L-Ala-D-gamma-Glu-L-Lys-D-Ala-D-Ala)-diphospho-undecaprenol. UDPMurNAc(oyl-L-Ala-D-gamma-Glu-L-Lys-D-Ala-D-Ala) + di-trans,poly-cis-Undecaprenyl phosphate <=> UMP + MurAc(oyl-L-Ala-D-gamma-Glu-L-Lys-D-Ala-D-Ala)-diphospho-undecaprenol (R05629, EC 2.7.8.13). Catalysed by phospho-N-acetylmuramoyl-pentapeptide-transferase: mraY.
* MurAc(oyl-L-Ala-D-gamma-Glu-L-Lys-D-Ala-D-Ala)-diphospho-undecaprenol <=> Undecaprenyl-diphospho-N-acetylmuramoyl-(N-acetylglucosamine)-L-alanyl-gamma-D-glutamyl-L-lysyl-D-alanyl-D-alanine. MurAc(oyl-L-Ala-D-gamma-Glu-L-Lys-D-Ala-D-Ala)-diphospho-undecaprenol + UDP-N-acetyl-alpha-D-glucosamine <=> Undecaprenyl-diphospho-N-acetylmuramoyl-(N-acetylglucosamine)-L-alanyl-gamma-D-glutamyl-L-lysyl-D-alanyl-D-alanine + UDP (R05662, EC 2.4.1.227). Catalysed by UDP-N-acetylglucosamine--N-acetylmuramyl-(pentapeptide) pyrophosphoryl-undecaprenol N-acetylglucosamine transferase: murG.
* XTP <=> Xanthosine 5'-phosphate. XTP + H2O <=> Xanthosine 5'-phosphate + Diphosphate (R02720, EC 3.6.1.66). Catalysed by XTP/dITP diphosphohydrolase: yggV, PANA_3961.
* Pantetheine <=> Pantetheine 4'-phosphate. ATP + Pantetheine <=> ADP + Pantetheine 4'-phosphate (R02971, EC 2.7.1.33). Catalysed by type I pantothenate kinase: coaA.
* UDP-N-acetylmuramoyl-L-alanine <=> UDP-N-acetylmuramate. ATP + UDP-N-acetylmuramate + L-Alanine <=> ADP + Orthophosphate + UDP-N-acetylmuramoyl-L-alanine (R03193, EC 6.3.2.8). Catalysed by UDP-N-acetylmuramate--alanine ligase: murC (PANA_0720).
* O-Acetyl-L-homoserine <=> L-Cystathionine. O-Acetyl-L-homoserine + L-Cysteine <=> L-Cystathionine + Acetate (R03217, EC 2.5.1.48). Catalysed by cystathionine gamma-synthase: metB.
* 4-Trimethylammoniobutanal <=> 4-Trimethylammoniobutanoate. 4-Trimethylammoniobutanal + NAD+ + H2O <=> 4-Trimethylammoniobutanoate + NADH + H+ (R03283, EC 1.2.1.3). Catalysed by aldehyde dehydrogenase (NAD+): aldA, betB.
* 2-Carboxy-2,5-dihydro-5-oxofuran-2-acetate <=> 3-Carboxy-cis,cis-muconate (R03307, EC 5.5.1.2). Catalysed by 3-carboxy-cis,cis-muconate cycloisomerase: pcaB (PANA_3347).
* 3-Carboxy-cis,cis-muconate <=> 3,4-Dihydroxybenzoate. 3,4-Dihydroxybenzoate + Oxygen <=> 3-Carboxy-cis,cis-muconate (R01631, EC 1.13.11.3). Catalysed by protocatechuate 3,4-dioxygenase, alpha subunit: pcaG (PANA_3344); protocatechuate 3,4-dioxygenase, beta subunit: pcaH (PANA_3343).
* L-Hydroxylysine <=> 5-Phosphooxy-L-lysine. GTP + L-Hydroxylysine <=> GDP + 5-Phosphooxy-L-lysine (R03378, EC 2.7.1.81). Catalysed by hydroxylysine kinase: PANA_1813.
* 2-Carboxy-2,5-dihydro-5-oxofuran-2-acetate <=> 2-Oxo-2,3-dihydrofuran-5-acetate. 2-Carboxy-2,5-dihydro-5-oxofuran-2-acetate <=> 2-Oxo-2,3-dihydrofuran-5-acetate + CO2 (R03470, EC 4.1.1.44). Catalysed by 4-carboxymuconolactone decarboxylase: PANA_4088; 3-oxoadipate enol-lactonase / 4-carboxymuconolactone decarboxylase: catD.
* 2',3'-Cyclic AMP <=> 3'-AMP. 2',3'-Cyclic AMP + H2O <=> 3'-AMP (R03537, EC 3.1.4.16). Catalysed by 2',3'-cyclic-nucleotide 2'-phosphodiesterase / 3'-nucleotidase: cpdB (PANA_3517).
* 3'-AMP <=> Adenosine. 3'-AMP + H2O <=> Adenosine + Orthophosphate (R01562, EC 3.1.3.6). Catalysed by 2',3'-cyclic-nucleotide 2'-phosphodiesterase / 3'-nucleotidase: cpdB; 5'/3'-nucleotidase: surE.
* 2',3'-Cyclic UMP <=> 3'-UMP. 2',3'-Cyclic UMP + H2O <=> 3'-UMP (R03538, EC 3.1.4.16). Catalysed by 2',3'-cyclic-nucleotide 2'-phosphodiesterase / 3'-nucleotidase: cpdB.
* 3'-UMP <=> Uridine. 3'-UMP + H2O <=> Uridine + Orthophosphate (R01877, EC 3.1.3.6). Catalysed by 2',3'-cyclic-nucleotide 2'-phosphodiesterase / 3'-nucleotidase: cpdB; 5'/3'-nucleotidase: surE.
* Carbamate <=> Carbamoyl phosphate. ATP + Carbamate <=> ADP + Carbamoyl phosphate (R01395, EC 6.3.5.5). Catalysed by carbamoyl-phosphate synthase large subunit: carB; carbamoyl-phosphate synthase small subunit: carA.
* D-Allose <=> D-Allose 6-phosphate. ATP + D-Allose <=> ADP + D-Allose 6-phosphate (R03576, EC 2.7.1.55). Catalysed by allose kinase: alsK (PANA_2791).
* D-Allulose 6-phosphate <=> D-Fructose 6-phosphate (R09031, EC 5.1.3.-). Catalysed by D-allulose-6-phosphate 3-epimerase: alsE (PANA_2790).
* L-Selenocysteine <=> L-Alanine + Hydrogen selenide. L-Selenocysteine + Reduced acceptor <=> Hydrogen selenide + L-Alanine + Acceptor (R03599, EC 4.4.1.16). Catalysed by cysteine desulfurase / selenocysteine lyase: sufS (PANA_1718).
* Selenophosphoric acid <=> L-Selenocysteinyl-tRNA(Sec). L-Seryl-tRNA(Sec) + Selenophosphoric acid <=> L-Selenocysteinyl-tRNA(Sec) + Orthophosphate (R08219, EC 2.9.1.1). Catalysed by L-seryl-tRNA(Ser) seleniumtransferase: selA (PANA_3482).
* Linoleate <=> Phosphatidylcholine. Phosphatidylcholine + H2O <=> 1-Acyl-sn-glycero-3-phosphocholine + Linoleate (R07064, EC 3.1.1.4). Catalysed by phospholipase A1/A2: pldA.
* Glutaminyl-tRNA <=> L-Glutamine. ATP + L-Glutamine + tRNA(Gln) <=> AMP + Diphosphate + Glutaminyl-tRNA (R03652, EC 6.1.1.18). Catalysed by glutaminyl-tRNA synthetase: glnS (PANA_1149).
* Phylloquinone <=> Phylloquinol. Phylloquinone + NADH + H+ <=> Phylloquinol + NAD+ (R03816, EC 1.6.5.2). Catalysed by NAD(P)H dehydrogenase (quinone): nqo2; NAD(P)H dehydrogenase (quinone): wrbA; NAD(P)H dehydrogenase (quinone): ytfG.
* Glutaminyl-tRNA <=> L-Glutamyl-tRNA(Gln). Glutaminyl-tRNA + L-Glutamate + Orthophosphate + ADP <=> L-Glutamyl-tRNA(Gln) + L-Glutamine + ATP + H2O (R03905, EC 6.3.5.7). Catalysed by aspartyl-tRNA(Asn)/glutamyl-tRNA(Gln) amidotransferase subunit A: PANA_1589, PANA_1935.
* 2',3'-Cyclic CMP <=> 3'-CMP. 2',3'-Cyclic CMP + H2O <=> 3'-CMP (R03929, EC 3.1.4.16). Catalysed by 2',3'-cyclic-nucleotide 2'-phosphodiesterase / 3'-nucleotidase: cpdB.
* 3'-CMP <=> Cytidine. 3'-CMP + H2O <=> Cytidine + Orthophosphate (R02370, EC 3.1.3.6). Catalysed by 2',3'-cyclic-nucleotide 2'-phosphodiesterase / 3'-nucleotidase: cpdB; 5'/3'-nucleotidase: surE.
* 3-Hydroxyisovaleryl-CoA <=> 3-Methylcrotonyl-CoA. 3-Hydroxyisovaleryl-CoA <=> 3-Methylcrotonyl-CoA + H2O (R04137, EC 4.2.1.17). Catalysed by 3-hydroxyacyl-CoA dehydrogenase / enoyl-CoA hydratase / 3-hydroxybutyryl-CoA epimerase: fadJ; 3-hydroxyacyl-CoA dehydrogenase / enoyl-CoA hydratase / 3-hydroxybutyryl-CoA epimerase / enoyl-CoA isomerase: fadB.
* Globoside <=> alpha-D-Galactosyl-(1->4)-beta-D-galactosyl-(1->4)-beta-D-glucosyl-(1<->1)-ceramide. alpha-D-Galactosyl-(1->4)-beta-D-galactosyl-(1->4)-beta-D-glucosyl-(1<->1)-ceramide + N-Acetyl-D-galactosamine <=> Globoside + H2O (R04184, EC 3.2.1.52). Catalysed by hexosaminidase: nahA.
* alpha-D-Galactosyl-(1->4)-beta-D-galactosyl-(1->4)-beta-D-glucosyl-(1<->1)-ceramide <=> Lactosylceramide. alpha-D-Galactosyl-(1->4)-beta-D-galactosyl-(1->4)-beta-D-glucosyl-(1<->1)-ceramide + H2O <=> D-Galactose + Lactosylceramide (R03618, EC 3.2.1.22). Catalysed by alpha-galactosidase: melA.
* (2S,3S)-3-Hydroxy-2-methylbutanoyl-CoA <=> 2-Methylacetoacetyl-CoA. (2S,3S)-3-Hydroxy-2-methylbutanoyl-CoA + NAD+ <=> 2-Methylacetoacetyl-CoA + NADH + H+ (R04203, EC 1.1.1.35). Catalysed by 3-hydroxyacyl-CoA dehydrogenase / enoyl-CoA hydratase / 3-hydroxybutyryl-CoA epimerase: fadJ; 3-hydroxyacyl-CoA dehydrogenase / enoyl-CoA hydratase / 3-hydroxybutyryl-CoA epimerase / enoyl-CoA isomerase: fadB.
* (2S,3S)-3-Hydroxy-2-methylbutanoyl-CoA <=> 2-Methylbut-2-enoyl-CoA. (2S,3S)-3-Hydroxy-2-methylbutanoyl-CoA <=> 2-Methylbut-2-enoyl-CoA + H2O (R04204, EC 4.2.1.17). Catalysed by 3-hydroxyacyl-CoA dehydrogenase / enoyl-CoA hydratase / 3-hydroxybutyryl-CoA epimerase: fadJ; 3-hydroxyacyl-CoA dehydrogenase / enoyl-CoA hydratase / 3-hydroxybutyryl-CoA epimerase / enoyl-CoA isomerase: fadB.
* N-Acetyl-D-galactosaminyl-(N-acetylneuraminyl)-D-galactosyl-D-glucosylceramide <=> GM3. N-Acetyl-D-galactosaminyl-(N-acetylneuraminyl)-D-galactosyl-D-glucosylceramide + H2O <=> GM3 + N-Acetyl-D-galactosamine (R04586, EC 3.2.1.52). Catalysed by hexosaminidase: nahA.
* 5-Hydroxyindoleacetaldehyde <=> 5-Hydroxyindoleacetate. 5-Hydroxyindoleacetaldehyde + NAD+ + H2O <=> 5-Hydroxyindoleacetate + H+ + NADH (R04903, EC 1.2.1.3). Catalysed by aldehyde dehydrogenase (NAD+): aldA, betB.
* L-Selenocysteine <=> L-Selenocystathionine. O-Phosphorylhomoserine + L-Selenocysteine <=> L-Selenocystathionine + Orthophosphate (R04944, EC 2.5.1.48). Catalysed by cystathionine gamma-synthase: metB.
* L-Selenocystathionine <=> Selenohomocysteine. L-Selenocystathionine + H2O <=> Selenohomocysteine + Ammonia + Pyruvate (R04941, EC 4.4.1.13). Catalysed by cysteine-S-conjugate beta-lyase: metC; cysteine-S-conjugate beta-lyase: patB.
* Selenohomocysteine <=> L-Selenomethionine. Selenohomocysteine + 5-Methyltetrahydropteroyltri-L-glutamate <=> L-Selenomethionine + Tetrahydropteroyltri-L-glutamate (R09365, EC 2.1.1.13, 2.1.1.14). Catalysed by 5-methyltetrahydrofolate--homocysteine methyltransferase: metH; 5-methyltetrahydropteroyltriglutamate--homocysteine methyltransferase: metE.
* L-Selenomethionine <=> Methaneselenol. L-Selenomethionine + H2O <=> Methaneselenol + Ammonia + 2-Oxobutanoate (R04770, EC 4.4.1.11). Catalysed by methionine-gamma-lyase: mdeA.
* L-Selenomethionine <=> Selenomethionyl-tRNA(Met). ATP + L-Selenomethionine + tRNA(Met) <=> AMP + Diphosphate + Selenomethionyl-tRNA(Met) (R04773, EC 6.1.1.10). Catalysed by methionyl-tRNA synthetase: metG (PANA_2533).
* L-Selenocysteine <=> L-Selenocystathionine. O-Succinyl-L-homoserine + L-Selenocysteine <=> L-Selenocystathionine + Succinate (R04946, EC 2.5.1.48). Catalysed by cystathionine gamma-synthase: metB.
* GA2 <=> Lactosylceramide. GA2 + H2O <=> Lactosylceramide + N-Acetyl-D-galactosamine (R03492, EC 3.2.1.52). Catalysed by hexosaminidase: nahA.
* 2',3'-Cyclic GMP <=> Guanosine 3'-phosphate. 2',3'-Cyclic GMP + H2O <=> Guanosine 3'-phosphate (R05135, EC 3.1.4.16). Catalysed by 2',3'-cyclic-nucleotide 2'-phosphodiesterase / 3'-nucleotidase: cpdB.
* Guanosine 3'-phosphate <=> Guanosine. Guanosine 3'-phosphate + H2O <=> Guanosine + Orthophosphate (R02148, EC 3.1.3.6). Catalysed by 2',3'-cyclic-nucleotide 2'-phosphodiesterase / 3'-nucleotidase: cpdB; 5'/3'-nucleotidase: surE.
* trans-3-Chloroacrylic acid <=> trans-3-Chloroallyl aldehyde. trans-3-Chloroallyl aldehyde + H2O <=> trans-3-Chloroacrylic acid + 2 H+ (R05237, EC 1.2.1.3). Catalysed by aldehyde dehydrogenase (NAD+): aldA, betB.
* trans-3-Chloroallyl aldehyde <=> trans-3-Chloro-2-propene-1-ol. trans-3-Chloro-2-propene-1-ol + NAD+ <=> trans-3-Chloroallyl aldehyde + NADH + H+ (R05233, EC 1.1.1.1). Catalysed by alcohol dehydrogenase: yphC; S-(hydroxymethyl)glutathione dehydrogenase / alcohol dehydrogenase: adhC; acetaldehyde dehydrogenase / alcohol dehydrogenase: adhE; alcohol dehydrogenase, propanol-preferring: adhP.
* cis-3-Chloroacrylic acid <=> cis-3-Chloroallyl aldehyde. cis-3-Chloroallyl aldehyde + H2O <=> cis-3-Chloroacrylic acid + 2 H+ (R05238, EC 1.2.1.3). Catalysed by aldehyde dehydrogenase (NAD+): aldA, betB.
* cis-3-Chloroallyl aldehyde <=> cis-3-Chloro-2-propene-1-ol. cis-3-Chloro-2-propene-1-ol + NAD+ <=> cis-3-Chloroallyl aldehyde + NADH + H+ (R05234, EC 1.1.1.1). Catalysed by alcohol dehydrogenase: yphC; S-(hydroxymethyl)glutathione dehydrogenase / alcohol dehydrogenase: adhC; acetaldehyde dehydrogenase / alcohol dehydrogenase: adhE; alcohol dehydrogenase, propanol-preferring: adhP.
* Chloroacetic acid <=> Chloroacetaldehyde. Chloroacetaldehyde + NAD+ + H2O <=> Chloroacetic acid + NADH + H+ (R05286, EC 1.2.1.3). Catalysed by aldehyde dehydrogenase (NAD+): aldA, betB.
* Chloroacetic acid <=> Glycolate. Chloroacetic acid + H2O <=> Glycolate + Hydrochloric acid (R05287, EC 3.8.1.2). Catalysed by 2-haloacid dehalogenase: PANA_1814, PANA_2414.
* cis-2-Chloro-4-carboxymethylenebut-2-en-1,4-olide <=> 2-Chloromaleylacetate. cis-2-Chloro-4-carboxymethylenebut-2-en-1,4-olide + H2O <=> 2-Chloromaleylacetate (R05511, EC 3.1.1.45). Catalysed by carboxymethylenebutenolidase: ysgA.
* Biuret <=> Urea-1-carboxylate. Biuret + H2O <=> Urea-1-carboxylate + Ammonia (R05563, EC 3.5.1.84). Catalysed by biuret amidohydrolase: ycdL (PANA_2400).
* D-Arabitol <=> D-Xylulose. D-Arabitol + NAD+ <=> D-Xylulose + NADH + H+ (R05604, EC 1.1.1.11). Catalysed by D-arabinitol 4-dehydrogenase: dalD.
* D-Galactarate <=> 5-Dehydro-4-deoxy-D-glucarate. D-Galactarate <=> 5-Dehydro-4-deoxy-D-glucarate + H2O (R05608, EC 4.2.1.42). Catalysed by galactarate dehydratase: garD (PANA_3087); L-talarate/galactarate dehydratase: mdlA (PANA_1262).
* Reduced riboflavin <=> Riboflavin. Reduced riboflavin + NADP+ <=> Riboflavin + NADPH + H+ (R05707, EC 1.5.1.41). Catalysed by NAD(P)H-flavin reductase: fre.
* D-Sorbitol <=> Sorbitol 6-phosphate. Protein N(pi)-phospho-L-histidine + D-Sorbitol <=> Protein histidine + Sorbitol 6-phosphate (R05820, EC 2.7.1.198). Catalysed by glucitol/sorbitol PTS system EIIA component: srlB (PANA_0836); glucitol/sorbitol PTS system EIIB component: srlE (PANA_0837); glucitol/sorbitol PTS system EIIC component: srlA (PANA_0838).
* Sorbitol 6-phosphate <=> D-Fructose 6-phosphate. Sorbitol 6-phosphate + NAD+ <=> D-Fructose 6-phosphate + NADH + H+ (R07133, EC 1.1.1.140). Catalysed by sorbitol-6-phosphate 2-dehydrogenase: srlD (PANA_0835).
* L-Allothreonine <=> Glycine. L-Allothreonine <=> Glycine + Acetaldehyde (R06171, EC 4.1.2.48). Catalysed by threonine aldolase: ltaE.
* (R,R)-Tartaric acid <=> 2-Hydroxy-3-oxosuccinate. (R,R)-Tartaric acid + NAD+ <=> 2-Hydroxy-3-oxosuccinate + NADH + H+ (R06180, EC 1.1.1.93). Catalysed by tartrate dehydrogenase/decarboxylase / D-malate dehydrogenase: yeaU.
* 1-(1-Alkenyl)-sn-glycero-3-phosphoethanolamine <=> O-1-Alk-1-enyl-2-acyl-sn-glycero-3-phosphoethanolamine. O-1-Alk-1-enyl-2-acyl-sn-glycero-3-phosphoethanolamine + H2O <=> 1-(1-Alkenyl)-sn-glycero-3-phosphoethanolamine + Carboxylate (R07379, EC 3.1.1.4). Catalysed by phospholipase A1/A2: pldA.
* (R)-Lipoate <=> Lipoyl-AMP. ATP + (R)-Lipoate <=> Diphosphate + Lipoyl-AMP (R07770, EC 6.3.1.20). Catalysed by lipoate---protein ligase: lplA.
* 4-Fluoromuconolactone <=> 2-Maleylacetate. 4-Fluoromuconolactone + H2O <=> 2-Maleylacetate + Hydrofluoric acid (R08121, EC 3.1.1.45). Catalysed by carboxymethylenebutenolidase: ysgA.
* Ethanol <=> Acetaldehyde. Ethanol + Ubiquinone <=> Acetaldehyde + Ubiquinol (R09479, EC 1.1.5.5). Catalysed by alcohol dehydrogenase (quinone), cytochrome c subunit: adhB.
* Reduced riboflavin <=> Riboflavin. Reduced riboflavin + NAD+ <=> Riboflavin + NADH + H+ (R09750, EC 1.5.1.41). Catalysed by NAD(P)H-flavin reductase: fre.
* 1D-chiro-Inositol <=> 1-Keto-D-chiro-inositol. 1D-chiro-Inositol + NAD+ <=> 1-Keto-D-chiro-inositol + NADH + H+ (R09951, EC 1.1.1.369). Catalysed by myo-inositol 2-dehydrogenase / D-chiro-inositol 1-dehydrogenase: idh.
* 1-Keto-D-chiro-inositol <=> 2,4,6/3,5-Pentahydroxycyclohexanone (R09952, EC 5.3.99.11). Catalysed by 2-keto-myo-inositol isomerase: PANA_3268.
* Linamarin <=> Acetone cyanohydrin. Linamarin + H2O <=> Acetone cyanohydrin + beta-D-Glucose (R10040, EC 3.2.1.21). Catalysed by beta-glucosidase: bglX.
* Biotin sulfoxide <=> Biotin. Biotin sulfoxide + NADPH + H+ <=> Biotin + NADP+ + H2O (R10127, EC 1.-.-.-). Catalysed by biotin/methionine sulfoxide reductase: bisC (PANA_0477).
* Propane-1,2-diol <=> Hydroxyacetone. Propane-1,2-diol + NAD+ <=> Hydroxyacetone + NADH + H+ (R10717, EC 1.1.1.6). Catalysed by glycerol dehydrogenase: dhaD, gldA.
* L-Allothreonine <=> L-2-Amino-3-oxobutanoic acid. L-Allothreonine + NADP+ <=> L-2-Amino-3-oxobutanoic acid + NADPH + H+ (R10851, EC 1.1.1.381). Catalysed by 3-hydroxy acid dehydrogenase / malonic semialdehyde reductase: ydfG.
* (S)-2-Aminobutanoate <=> 2-Oxobutanoate. (S)-2-Aminobutanoate + 2-Oxoglutarate <=> 2-Oxobutanoate + L-Glutamate (R10991, EC 2.6.1.42). Catalysed by branched-chain amino acid aminotransferase: ilvE.
* (S)-2-Aminobutanoate <=> gamma-L-Glutamyl-L-2-aminobutyrate. ATP + L-Glutamate + (S)-2-Aminobutanoate <=> ADP + Orthophosphate + gamma-L-Glutamyl-L-2-aminobutyrate (R10993, EC 6.3.2.2). Catalysed by glutamate---cysteine ligase: gshA.
* gamma-L-Glutamyl-L-2-aminobutyrate <=> Ophthalmate. ATP + gamma-L-Glutamyl-L-2-aminobutyrate + Glycine <=> ADP + Orthophosphate + Ophthalmate (R10994, EC 6.3.2.3). Catalysed by glutathione synthase: gshB.
* (R)-Lipoate <=> Enzyme N6-(lipoyl)lysine. ATP + (R)-Lipoate + [Lipoyl-carrier protein]-L-lysine <=> Protein N6-(lipoyl)lysine + AMP + Diphosphate (R11143, EC 6.3.1.20). Catalysed by lipoate---protein ligase: lplA.
* Oxamate <=> Oxalate. Oxamate + H2O <=> Oxalate + Ammonia (R11617, EC 3.5.1.126). Catalysed by oxamate amidohydrolase: ggt (PANA_0858).
* H. pylori KDO2-lipid IVA <=> Stearoyl-KDO2-lipid IVA. Octadecanoyl-[acyl-carrier protein] + H. pylori KDO2-lipid IVA <=> Stearoyl-KDO2-lipid IVA + Acyl-carrier protein (R12193, EC 2.3.1.-). Catalysed by Kdo2-lipid IVA lauroyltransferase/acyltransferase: htrB.
* Acyl-[acyl-carrier protein] <=> Acyl phosphate. Acyl-[acyl-carrier protein] + Orthophosphate <=> Acyl phosphate + Acyl-carrier protein (R12240, EC 2.3.1.274). Catalysed by phosphate acyltransferase: plsX (PANA_1480).
* (R)-Lipoate <=> Lipoylprotein. ATP + (R)-Lipoate + Glycine cleavage system H <=> Lipoylprotein + AMP + Diphosphate (R12433, EC 6.3.1.20). Catalysed by lipoate---protein ligase: lplA.
* Dihydrolipoate <=> Dihydrolipoyl-AMP. ATP + Dihydrolipoate <=> Dihydrolipoyl-AMP + Diphosphate (R12434). Catalysed by lipoate---protein ligase: lplA.
* Daidzin <=> Daidzein. Daidzin + H2O <=> Daidzein + beta-D-Glucose (R13051, EC 3.2.1.21). Catalysed by beta-glucosidase: bglX.
* Acyl-[acyl-carrier protein] + Malonyl-[acyl-carrier protein] <=> 3-Oxoacyl-[acyl-carrier protein] + CO2 + Acyl-carrier protein (R02768, EC 2.3.1.179, 2.3.1.41). Catalysed by 3-oxoacyl-[acyl-carrier-protein] synthase I: fabF, fabB; 3-oxoacyl-[acyl-carrier-protein] synthase II: fabF.

## Other genes on the map
* ybgT (PANA_1182): YbgT [K00424; EC 7.1.1.7]
* atpB (PANA_0021): AtpB [K02108]
* atpF (PANA_0023): AtpF [K02109]
* atpE (PANA_0022): AtpE [K02110]
* atpA (PANA_0025): AtpA [K02111; EC 7.1.2.2, 7.2.2.1]
* atpD (PANA_0027): AtpD [K02112; EC 7.1.2.2, 7.2.2.1]
* atpH (PANA_0024): AtpH [K02113]
* atpC (PANA_0028): AtpC [K02114]
* atpG (PANA_0026): AtpG [K02115]
* cyoC (PANA_0989): CyoC [K02299]
* cyoD (PANA_0988): CyoD [K02300]
* nagB (PANA_1147): NagB [K02564; EC 3.5.99.6]
* rfaC (PANA_3888): RfaC [K02841; EC 2.4.99.23]
* rfaF (PANA_3887): RfaF [K02843; EC 2.4.99.24]
* rfaG (PANA_3897): RfaG [K02844; EC 2.4.1.-]
* rfaL (PANA_3890): RfaL [K02847; EC 2.4.99.26]
* rfaQ (PANA_3896): RfaQ [K02849; EC 2.4.99.25]
* ftsI (PANA_0478): FtsI [K03587; EC 3.4.16.4]
* ftsI (PANA_0713): FtsI [K03587; EC 3.4.16.4]
* mtgA (PANA_0420): MtgA [K03814; EC 2.4.99.28]
* ndh (PANA_1499): Ndh [K03885; EC 1.6.5.9]
* mrcB (PANA_0774): MrcB [K05365; EC 2.4.99.28, 3.4.16.4]
* mrcA (PANA_3674): MrcA [K05366; EC 2.4.99.28, 3.4.16.4]
* pbpC (PANA_2863): PbpC [K05367; EC 2.4.99.28]
* mrdA (PANA_1124): MrdA [K05515; EC 3.4.16.4]
* mrdA (PANA_3297): MrdA [K05515; EC 3.4.16.4]
* dacA (PANA_1121): DacA [K07258; EC 3.4.16.4]
* dacC (PANA_1305): DacC [K07258; EC 3.4.16.4]
* dacD (PANA_2453): DacD [K07258; EC 3.4.16.4]
* dacB (PANA_0447): DacB [K07259; EC 3.4.16.4, 3.4.21.-]
* yihQ (PANA_3493): YihQ [K15922; EC 3.2.1.199]
* yhbT (PANA_0467): YhbT [K24843]

## Modules complete in this genome
* Valine/isoleucine biosynthesis, pyruvate => valine / 2-oxobutanoate => isoleucine (M00019)
* Serine biosynthesis, glycerate-3P => serine (M00020)
* Cysteine biosynthesis, serine => cysteine (M00021)
* Shikimate pathway, phosphoenolpyruvate + erythrose-4P => chorismate (M00022)
* Tryptophan biosynthesis, chorismate => tryptophan (M00023)
* Phenylalanine biosynthesis, chorismate => phenylpyruvate => phenylalanine (M00024)
* Tyrosine biosynthesis, chorismate => HPP => tyrosine (M00025)
* Riboflavin biosynthesis, plants and bacteria, GTP => riboflavin/FMN/FAD (M00125)
* Tetrahydrofolate biosynthesis, GTP => THF (M00126)
* C10-C20 isoprenoid biosynthesis, bacteria (M00364)
* Histidine biosynthesis, PRPP => histidine (M00026)
* Ornithine biosynthesis, glutamate => ornithine (M00028)
* De novo purine biosynthesis, PRPP + glutamine => IMP (M00048)
* Adenine ribonucleotide biosynthesis, IMP => ADP,ATP (M00049)
* Guanine ribonucleotide biosynthesis, IMP => GDP,GTP (M00050)
* De novo pyrimidine biosynthesis, glutamine (+ PRPP) => UMP (M00051)
* Pyrimidine ribonucleotide biosynthesis, UMP => UDP/UTP,CDP/CTP (M00052)
* Deoxyribonucleotide biosynthesis, ADP/GDP/CDP/UDP => dATP/dGTP/dCTP/dUTP (M00053)
* Methionine salvage pathway (M00034)
* beta-Oxidation, acyl-CoA synthesis (M00086)
* Polyamine biosynthesis, arginine => agmatine => putrescine => spermidine (M00133)
* KDO2-lipid A biosynthesis, Raetz pathway, LpxL-LpxM type (M00060)
* Glucuronate degradation, glucuronate => pyruvate + glyceraldehyde-3P (M00061)
* CMP-KDO biosynthesis, ribulose-5P => CMP-KDO (M00063)
* ADP-LDmanHep biosynthesis, sedoheptulose-7P => ADP-LDmanHep (M00064)
* Cytochrome bd ubiquinol oxidase (M00153)
* Histidine degradation, histidine => N-formiminoglutamate => glutamate (M00045)
* NADH:quinone oxidoreductase, prokaryotes (M00144)
* Succinate dehydrogenase, prokaryotes (M00149)
* Citrate cycle, first carbon oxidation, oxaloacetate => 2-oxoglutarate (M00010)
* Citrate cycle, second carbon oxidation, 2-oxoglutarate => oxaloacetate (M00011)
* Glycolysis, core module involving three-carbon compounds (M00002)
* Gluconeogenesis, oxaloacetate => fructose-6P (M00003)
* Pentose phosphate pathway (Pentose phosphate cycle) (M00004)
* PRPP biosynthesis, ribose-5P => PRPP (M00005)
* Pentose phosphate pathway, oxidative phase, glucose-6P => ribulose-5P (M00006)
* Glycolysis (Embden-Meyerhof pathway), glucose => pyruvate (M00001)
* NAD biosynthesis, aspartate => quinolinate => NAD (M00115)
* Ubiquinone biosynthesis, prokaryotes, chorismate (+ polyprenyl-PP) => ubiquinol (M00117)
* Glutathione biosynthesis, glutamate => glutathione (M00118)
* Pantothenate biosynthesis, valine/L-aspartate => pantothenate (M00119)
* Pentose phosphate pathway, non-oxidative phase, fructose-6P => ribose-5P (M00007)
* Citrate cycle (TCA cycle, Krebs cycle) (M00009)
* Proline biosynthesis, glutamate => proline (M00015)
* Lysine biosynthesis, succinyl-DAP pathway, aspartate => lysine (M00016)
* Methionine biosynthesis, aspartate => homoserine => methionine (M00017)
* Threonine biosynthesis, aspartate => homoserine => threonine (M00018)
* Coenzyme A biosynthesis, pantothenate => CoA (M00120)
* Heme biosynthesis, plants and bacteria, glutamate => heme (M00121)
* Biotin biosynthesis, pimeloyl-ACP/CoA => biotin (M00123)
* Pyridoxal phosphate biosynthesis, erythrose-4P => pyridoxal-P (M00124)
* C5 isoprenoid biosynthesis, non-mevalonate pathway (M00096)
* Lycopene biosynthesis, geranylgeranyl-PP => lycopene (M00097)
* Assimilatory sulfate reduction, sulfate => H2S (M00176)
* UDP-Glc biosynthesis, Glc => UDP-Glc (M00549)
* Betaine biosynthesis, choline => betaine (M00555)
* Glycine cleavage system (M00621)
* Galactose degradation, Leloir pathway, galactose => alpha-D-glucose-1P (M00632)
* Und-P-alpha-L-Ara4N biosynthesis, UDP-Glc => UDP-L-Ara4FN => Und-P-alpha-L-Ara4N (M00761)
* Cytochrome o ubiquinol oxidase (M00417)
* Assimilatory nitrate reduction, nitrate => ammonia (M00531)
* UDP-Gal biosynthesis, Gal => UDP-Gal (M00554)
* Trehalose biosynthesis, D-glucose-1P => trehalose (M00565)
* Isoleucine biosynthesis, threonine => 2-oxobutanoate => isoleucine (M00570)
* Pimeloyl-ACP biosynthesis, BioC-BioH pathway, malonyl-ACP => pimeloyl-ACP (M00572)
* Galacturonate degradation, bacteria, galacturonate => pyruvate + glyceraldehyde-3P (M00631)
* F-type ATPase, prokaryotes and chloroplasts (M00157)
* Phosphate acetyltransferase-acetate kinase pathway, acetyl-CoA => acetate (M00579)
* Leucine biosynthesis, 2-oxoisovalerate => 2-oxoisocaproate (M00432)
* Fatty acid biosynthesis, initiation (M00082)
* Fatty acid biosynthesis, elongation (M00083)
* Pyruvate oxidation, pyruvate => acetyl-CoA (M00307)
* beta-Oxidation (M00087)
* Phosphatidylethanolamine (PE) biosynthesis, PA => PS => PE (M00093)
* Arginine biosynthesis, ornithine => arginine (M00844)
* Siroheme biosynthesis, glutamyl-tRNA => siroheme (M00846)
* Glycogen degradation, glycogen => glucose-6P (M00855)
* dTDP-L-Rha biosynthesis, Glc-1P => dTDP-L-Rha (M00793)
* Glycogen biosynthesis, glucose-1P => glycogen/starch (M00854)
* Arginine succinyltransferase pathway, arginine => glutamate (M00879)
* Lipoic acid biosynthesis, plants and bacteria, octanoyl-ACP => dihydrolipoyl-E2/H (M00881)
* Molybdenum cofactor biosynthesis, GTP => molybdenum cofactor (M00880)
* Pyrimidine deoxyribonucleotide biosynthesis, UDP => dTTP (M00938)
* Pyrimidine degradation, uracil => 3-hydroxypropanoate (M00939)
* Proline degradation, proline => glutamate (M00970)
* Guanine ribonucleotide degradation, GMP => Urate (M00959)
* UDP-GlcNAc biosynthesis, prokaryotes, Fru-6P => UDP-GlcNAc (M00909)
* Adenine ribonucleotide degradation, AMP => Urate (M00958)
* Aerobactin biosynthesis, lysine => aerobactin (M00918)
* Thiamine salvage pathway, HMP/HET => TMP (M00899)
* Ubiquinone biosynthesis, O2-independent, prokaryotes, chorismate (+ polyprenyl-PP) => ubiquinol (M00989)
* UDP-MurNAc biosynthesis, Fru-6P => UDP-MurNAc (M00995)
* PreQ1 biosynthesis, GTP => 7-Aminomethyl-7-deazaguanine (M00988)
* UDP-GlcA/GalA biosynthesis, UDP-Glc => UDP-GlcA => UDP-GalA (M00999)
* Sulfoquinovose degradation, sulfoglycolytic Embden-Meyerhof pathway, beta-sulfoquinovose => (S)-DHPS (M01049)
* UDP-ManNAcA biosynthesis, UDP-GlcNAc => UDP-ManNAcA (M01014)
* dTDP-D-Fuc4NAc biosynthesis, Glc-1P => dTDP-D-Fuc4NAc (M01025)
* Zeaxanthin biosynthesis, lycopene => beta-carotene => zeaxanthin (M01045)
* GDP-Man biosynthesis, Fru-6P => GDP-Man (M01000)
* GDP-6-deoxy-Tal biosynthesis, GDP-Man => GDP-6-deoxy-Tal (M01019)

## Related pathways
* Glycolysis / Gluconeogenesis; Citrate cycle (TCA cycle); Pentose phosphate pathway; Pentose and glucuronate interconversions; Fructose and mannose metabolism; Galactose metabolism; Ascorbate and aldarate metabolism; Fatty acid biosynthesis; Fatty acid degradation; Ubiquinone and other terpenoid-quinone biosynthesis; Oxidative phosphorylation; Arginine biosynthesis; Purine metabolism; Pyrimidine metabolism; Alanine, aspartate and glutamate metabolism; Glycine, serine and threonine metabolism; Monobactam biosynthesis; Cysteine and methionine metabolism; Valine, leucine and isoleucine degradation; Valine, leucine and isoleucine biosynthesis; Lysine biosynthesis; Lysine degradation; Arginine and proline metabolism; Carbapenem biosynthesis; Histidine metabolism; Tyrosine metabolism; Phenylalanine metabolism; Chlorocyclohexane and chlorobenzene degradation; Benzoate degradation; Fluorobenzoate degradation; Tryptophan metabolism; Phenylalanine, tyrosine and tryptophan biosynthesis; Novobiocin biosynthesis; beta-Alanine metabolism; Taurine and hypotaurine metabolism; Phosphonate and phosphinate metabolism; Selenocompound metabolism; Cyanoamino acid metabolism; D-Amino acid metabolism; Glutathione metabolism; Starch and sucrose metabolism; Other glycan degradation; Amino sugar and nucleotide sugar metabolism; Streptomycin biosynthesis; Polyketide sugar unit biosynthesis; Acarbose and validamycin biosynthesis; Lipopolysaccharide biosynthesis; O-Antigen nucleotide sugar biosynthesis; O-Antigen repeat unit biosynthesis; Exopolysaccharide biosynthesis; Peptidoglycan biosynthesis; Teichoic acid biosynthesis; Glycerolipid metabolism; Inositol phosphate metabolism; Glycerophospholipid metabolism; Ether lipid metabolism; alpha-Linolenic acid metabolism; Sphingolipid metabolism; Pyruvate metabolism; Toluene degradation; Chloroalkane and chloroalkene degradation; Naphthalene degradation; Aminobenzoate degradation; Glyoxylate and dicarboxylate metabolism; Nitrotoluene degradation; Propanoate metabolism; Butanoate metabolism; C5-Branched dibasic acid metabolism; One carbon pool by folate; Methane metabolism; Carbon fixation by Calvin cycle; Other carbon fixation pathways; Thiamine metabolism; Riboflavin metabolism; Vitamin B6 metabolism; Nicotinate and nicotinamide metabolism; Pantothenate and CoA biosynthesis; Biotin metabolism; Lipoic acid metabolism; Folate biosynthesis; Atrazine degradation; Porphyrin metabolism; Terpenoid backbone biosynthesis; Carotenoid biosynthesis; Pinene, camphor and geraniol degradation; Nitrogen metabolism; Sulfur metabolism; Caprolactam degradation; Degradation of flavonoids; Biosynthesis of various other secondary metabolites; Biosynthesis of various antibiotics; Biosynthesis of various plant secondary metabolites; Biosynthesis of unsaturated fatty acids
